Glycerol and Glycerol-3-phosphate Uptake and Utilization in Francisella tularensis subsp. tularensis SCHU S4
Subsystem of Francisella_tularensis_subsp._tularensis_Schu_4_SEED_model (yw595/SEED), a genome-scale metabolic model of Francisella tularensis subsp. tularensis SCHU S4. It holds 6 reactions and 5 genes.

- ATP + Glycerol ⇌ ADP + Glycerol-3-phosphate in the cytosol. ATP:glycerol 3-phosphotransferase (EC 2.7.1.30), encoded by peg.583.
- FAD + Glycerol-3-phosphate ⇌ Glycerone-phosphate + FADH2 in the cytosol. sn-Glycerol-3-phosphate:(acceptor) 2-oxidoreductase (EC 1.1.99.5), encoded by peg.585.
- NADP + Glycerol-3-phosphate ⇌ NADPH + H+ + Glycerone-phosphate in the cytosol. sn-Glycerol-3-phosphate:NADP+ 2-oxidoreductase (EC 1.1.1.94), encoded by peg.382.
- NAD + Glycerol-3-phosphate ⇌ NADH + H+ + Glycerone-phosphate in the cytosol. sn-Glycerol-3-phosphate:NAD+ 2-oxidoreductase (EC 1.1.1.8), encoded by peg.382.
- H2O + Glycerophosphoethanolamine ⇌ Glycerol-3-phosphate + Aminoethanol in the cytosol. sn-Glycero-3-phosphoethanolamine glycerophosphohydrolase (EC 3.1.4.46), encoded by (peg.1214) or (peg.794).
- H2O + Glycerophosphocholine ⇌ Glycerol-3-phosphate + Choline in the cytosol. sn-Glycero-3-phosphocholine glycerophosphohydrolase (EC 3.1.4.46), encoded by (peg.1214) or (peg.794).